AGORA2 Escherichia coli KTE27: Sulfur metabolism
Organism: Escherichia coli KTE27
15 reactions and 22 genes.

1. S-Alkyl-L-cysteine S-oxide alkyl-sulfenate-lyase
   S-Alkyl-L-cysteine S-oxide <=> 2-aminoacrylic acid + Alkyl sulfenate  (cytosol)
   Genes: WEM_RS04910 or WP_000763935.1

2. Adenosine phosphosulfate reductase (Menaquinol), EC 1.8.4.8
   Menaquinol 8 + Phosphoadenosine phosphosulfate => 2 H+ + Menaquinone 8 + adenosine 3,5-bismonophosphate(4-) + Sulfite  (cytosol)
   Genes: 1169346.3.3700_12.peg

3. 3-Phosphoadenylylsulfate:triglucosyl-1-O-alkyl-2-O-acylglycerol 6-sulfotransferase
   alpha-D-Glucosyl-1,6-alpha-D-glucosyl-1,6-alpha-D-glucosyl-1,3-1-O- alkyl-2-O-acylglycerol + Phosphoadenosine phosphosulfate <=> 6-Sulfo-alpha-D-glucosyl-1,6-alpha-D-glucosyl-1,6-alpha-D-glucosyl- 1,3-1-O-alkyl-2-O-acylglycerol + H+ + adenosine 3,5-bismonophosphate(4-)  (cytosol)
   Genes: WP_000459865.1

4. sulfite reductase (NADPH2), EC 1.8.1.2
   5 H+ + 3 NADPH + Sulfite => 3 H2O + Hydrogen sulfide + 3 NADP+  (cytosol)
   Genes: 1169346.3.3701_14.peg or 1169346.3.3702_15.peg

5. Thiosulfate thiol sulfurtransferase
   2 Reduced glutathione + thiosulfate(2-) <=> Oxidized glutathione + Hydrogen sulfide + Sulfite  (cytosol)
   Genes: WP_000144575.1

6. Thiosulfate Sulfurtransferase, EC 2.8.1.1
   hydrogen cyanide + thiosulfate(2-) <=> H+ + Sulfite + thiocyanate  (cytosol)
   Genes: WEM_RS02910

7. thiol-containing-reductant:hydroperoxide oxidoreductase
   2 Aryl thiol + Hydroperoxide <=> H2O + alcohol + Oxidized thiol-containing reductant (R-S-S-R)  (cytosol)
   Genes: WP_001068682.1

8. 2-mercaptoethanesulfonate,acetoacetate:NADP+ oxidoreductase
   Acetoacetate + Coenzyme M + NADP+ <=> CO2 + NADPH + 2-(2-Oxopropylthio)ethanesulfonate  (cytosol)
   Genes: WP_000537432.1

9. S-Methyl-3-phospho-1-thio-D-glycerate phosphohydrolase
   H2O + S-Methyl-3-phospho-1-thio-D-glycerate <=> H+ + S-Methyl-1-thio-D-glycerate + phosphate  (cytosol)
   Genes: WP_001031712.1 or WEM_RS03100

10. Sulfoacetaldehyde acetyltransferase, EC 2.3.3.15
   phosphate + Sulfoacetaldehyde => Acetyl phosphate + H+ + Sulfite  (cytosol)
   Genes: WP_001285893.1 or WEM_RS22040

11. Sulfate adenyltransferase, EC 2.7.7.4
   ATP + GTP + H2O + sulfate => 5-adenylyl sulfate(2-) + GDP + phosphate + Diphosphate  (cytosol)
   Genes: WEM_RS06685 and (WEM_RS06680 or WP_000372397.1)

12. Taurine dioxygenase, EC 1.14.11.17
   2-Oxoglutarate + O2 + Taurine => Aminoacetaldehyde + CO2 + H+ + Sulfite + Succinate  (cytosol)
   Genes: WEM_RS21940

13. FMN-dependent monooxygenase taurine
   Reduced FMN + O2 + Taurine => Aminoacetaldehyde + FMN + H2O + H+ + Sulfite  (cytosol)
   Genes: WP_000055976.1 or WEM_RS19115

14. AMP,sulfite:thioredoxin-disulfide oxidoreductase(adenosine-5-phosphosulfate-forming), EC 1.8.4.10
   H2O + Phosphoadenosine phosphosulfate + Reduced thioredoxin => AMP + 2 H+ + phosphate + Sulfite + Oxidized thioredoxin  (cytosol)
   Genes: WEM_RS06665 and unknown gene

15. Thioredoxin reductase (EC 1.8.1.9)
   H+ + NADPH + Oxidized thioredoxin <=> NADP+ + Reduced thioredoxin  (cytosol)
   Genes: WEM_RS19330

Genes: WEM_RS04910, WP_000763935.1, 1169346.3.3700_12.peg, WP_001068682.1, WP_000537432.1, WP_001031712.1, WEM_RS03100, WEM_RS06665, WP_001285893.1, WEM_RS22040, WEM_RS06685, WEM_RS06680, WP_000372397.1, 1169346.3.3701_14.peg, 1169346.3.3702_15.peg, WEM_RS21940, WP_000055976.1, WEM_RS19115, WP_000459865.1, WEM_RS02910, WEM_RS19330, WP_000144575.1